# De Novo Triacylglycerol Biosynthesis TG(20:4(8Z,11Z,14Z,17Z)/22:0/22:4(7Z,10Z,13Z,16Z)) (SMP0092163, PW093184)

Organism: Rattus norvegicus
Category: Metabolite Pathway / Metabolic

## Summary
A triglyceride (TG, triacylglycerol, TAG, or triacylglyceride) is an ester derived from glycerol and three fatty acids. Triglycerides are the main constituents of body fat in humans and other animals, as well as vegetable fat. They are also present in the blood to enable the bidirectional transference of adipose fat and blood glucose from the liver, and are a major component of human skin oils (Wikipedia). De novo biosynthesis of triglycerides is also known as the phosphatidic acid pathway, and it is mainly associated with the liver and adipose tissue. All membrane-localized enzymes are coloured dark green in the image. First, dihydroxyacetone phosphate (or glycerone phosphate) from glycolysis is used by the cytosolic enzyme glycerol-3-phosphate dehydrogenase [NAD(+)] to synthesize sn-glycerol 3-phosphate. Second, the mitochondrial outer membrane enzyme glycerol-3-phosphate acyltransferase esterifies an acyl-group to the sn-1 position of sn-glycerol 3-phosphate to form 1-acyl-sn-glycerol 3-phosphate (lysophosphatidic acid or LPA). The next three steps are localized to the endoplasmic reticulum membrane. The enzyme 1-acyl-sn-glycerol-3-phosphate acyltransferase converts LPA into phosphatidic acid (1,2-diacyl-sn-glycerol 3-phosphate) by esterifying an acyl-group to the sn-2 position of the glycerol backbone. Next, magnesium-dependent phosphatidate phosphatase catalyzes the conversion of phosphatidic acid into diacylglycerol. Last, the enzyme diacylglycerol O-acyltransferase synthesizes triacylglycerol from diacylglycerol and a fatty acyl-CoA.

## Reactions and transport
1. NADH + Dihydroxyacetone phosphate + Hydrogen Ion => NAD + Glycerol 3-phosphate; enzyme: Glycerol-3-phosphate dehydrogenase [NAD(+)], cytoplasmic (Gpd1l)
2. Eicosatetraenoyl-CoA + Glycerol 3-phosphate => Coenzyme A + LPA(20:4(8Z,11Z,14Z,17Z)/0:0); enzyme: Glycerol-3-phosphate acyltransferase 2, mitochondrial (Gpat2)
3. Transport: LPA(20:4(8Z,11Z,14Z,17Z)/0:0) [Mitochondrial Outer Membrane] => LPA(20:4(8Z,11Z,14Z,17Z)/0:0) [Endoplasmic Reticulum Membrane]
4. LPA(20:4(8Z,11Z,14Z,17Z)/0:0) + Docosanoyl-CoA => Coenzyme A + PA(20:4(8Z,11Z,14Z,17Z)/22:0); enzyme: 1-acylglycerol-3-phosphate O-acyltransferase 1
5. PA(20:4(8Z,11Z,14Z,17Z)/22:0) + Water => DG(20:4(8Z,11Z,14Z,17Z)/22:0/0:0) + Phosphate; enzyme: Lipin 2
6. DG(20:4(8Z,11Z,14Z,17Z)/22:0/0:0) + Adrenoyl-CoA => Coenzyme A + TG(20:4(8Z,11Z,14Z,17Z)/22:0/22:4(7Z,10Z,13Z,16Z)); enzyme: Diacylglycerol O-acyltransferase (Dgat1)

## Linked pathways
Glycolysis via Dihydroxyacetone phosphate

## Proteins
Glycerol-3-phosphate dehydrogenase [NAD(+)] (Gpd1l, D3ZAP9); Glycerol-3-phosphate acyltransferase 2, mitochondrial (Gpat2, D3ZI76); 1-acylglycerol-3-phosphate O-acyltransferase 1; Lipin 2; Diacylglycerol O-acyltransferase 1 (Dgat1, Q9ERM3)

## Metabolites
Adrenoyl-CoA; Coenzyme A; DG(20:4(8Z,11Z,14Z,17Z)/22:0/0:0); Dihydroxyacetone phosphate; Docosanoyl-CoA; Eicosatetraenoyl-CoA; Glycerol 3-phosphate; Hydrogen Ion; LPA(20:4(8Z,11Z,14Z,17Z)/0:0); NAD; NADH; PA(20:4(8Z,11Z,14Z,17Z)/22:0); Phosphate; TG(20:4(8Z,11Z,14Z,17Z)/22:0/22:4(7Z,10Z,13Z,16Z)); Water

## References
PMID 15057822, PMID 22673903